AGORA2 Lactobacillus paracasei subsp tolerans Lpl7: Propanoate metabolism
Organism: Lactobacillus paracasei subsp tolerans Lpl7
11 reactions and 21 genes.
Reactions are grouped by the subsystem they have in other AGORA2 strains.

reaction | equation | compartment | EC | gene rule | PMID
2HBO: 2-Hydroxybutyrate:NAD+ Oxidoreductase | 2-Hydroxybutyrate + NAD+ ⇌ 2-Oxobutanoate + H+ + NADH | cytoplasm | 1.1.1.27 | LPL7_RS02770 or LPL7_RS13980 or WP_003662706.1 or WP_003563599.1 or LPL7_RS07330 or LPL7_RS07605 | -
OBTFL: 2-Oxobutanoate formate lyase | 2-Oxobutanoate + CoA → Formate + Propanoyl-CoA | cytoplasm | 2.3.1.54 | LPL7_RS13515 | -
PPCOACAT: Propanoyl-CoA:acetyl-CoA C-acyltransferase | choloyl-CoA(4-) + Propanoyl-CoA ⇌ 3alpha,7alpha,12alpha-trihydroxy-24-oxo-5beta-cholestan-26-oyl-CoA(4-) + CoA | cytoplasm | - | WP_003576312.1 or LPL7_RS08550 | -
PTA2: Phosphate acetyltransferase | phosphate + Propanoyl-CoA → CoA + Propanoyl phosphate | cytoplasm | 2.3.1.8 | LPL7_RS10225 or WP_003587532.1 | -
PPAKr: Propionate kinase | ADP + Propanoyl phosphate ⇌ ATP + Propionate | cytoplasm | 2.7.2.1 | LPL7_RS03630 or LPL7_RS05595 or WP_012490831.1 | -
PYRCT: S 2 Methyl 3 oxopropanoyl CoA pyruvate carboxyltransferase | (S)-methylmalonyl-CoA(5-) + Pyruvate ⇌ Oxaloacetate + Propanoyl-CoA | cytoplasm | - | WP_016368100.1 or LPL7_RS13300 | -
MALCOAPYRCT: Malonyl CoA pyruvate carboxytransferase | Malonyl-CoA + Pyruvate ⇌ Acetyl-CoA + Oxaloacetate | cytoplasm | - | WP_016368100.1 or LPL7_RS13300 | -
AACOAT: Acetoacetyl Coenzyme A:Acetate Coa-Transferase | Acetoacetate + ATP + CoA → Acetoacetyl-CoA + AMP + Diphosphate | cytoplasm | 6.2.1.16 | LPL7_RS04600 and unknown gene | -
BFAPT: ATP:branched-chain-fatty-acid 1-phosphotransferase | ATP + H+ + Isobutyrate, 2-Methylpropanoate ⇌ 2-Methylpropanoyl phosphate + ADP | cytoplasm | - | WP_016372862.1 | -
MMCOAH: (S)-Methylmalonyl-CoA hydrolase | H2O + (S)-methylmalonyl-CoA(5-) ⇌ Methylmalonate + CoA + H+ | cytoplasm | - | LPL7_RS09935 | -
MMSAD5: 3-Oxopropanoate:NADP+ oxidoreductase (decarboxylating, CoA-acetylating) | CoA + 3-oxopropanoate + NADP+ ⇌ H+ + Malonyl-CoA + NADPH | cytoplasm | - | LPL7_RS04750 or WP_016369242.1 | -